De Novo Triacylglycerol Biosynthesis TG(18:1(11Z)/18:1(11Z)/24:1(15Z)) (SMP0090140, PW091160)

Organism: Rattus norvegicus
Category: Metabolic

Reactions:
1. NADH + Dihydroxyacetone phosphate + Hydrogen Ion => NAD + Glycerol 3-phosphate; catalyst: Glycerol-3-phosphate dehydrogenase [NAD(+)], cytoplasmic (Gpd1l)
2. Glycerol 3-phosphate + cis-Vaccenoyl-CoA => Coenzyme A + LPA(18:1(11Z)/0:0); catalyst: Glycerol-3-phosphate acyltransferase 2, mitochondrial (Gpat2)
3. Transport: LPA(18:1(11Z)/0:0) [Mitochondrial Outer Membrane] => LPA(18:1(11Z)/0:0) [Endoplasmic Reticulum Membrane]
4. LPA(18:1(11Z)/0:0) + cis-Vaccenoyl-CoA => Coenzyme A + PA(18:1(11Z)/18:1(11Z)); catalyst: 1-acylglycerol-3-phosphate O-acyltransferase 1
5. Water + PA(18:1(11Z)/18:1(11Z)) => Phosphate + DG(18:1(11Z)/18:1(11Z)/0:0); catalyst: Lipin 2
6. Nervonoyl-CoA + DG(18:1(11Z)/18:1(11Z)/0:0) => Coenzyme A + TG(18:1(11Z)/18:1(11Z)/24:1(15Z)); catalyst: Diacylglycerol O-acyltransferase (Dgat1)

Linked pathways:
Glycolysis via Dihydroxyacetone phosphate

Proteins:
Glycerol-3-phosphate dehydrogenase [NAD(+)] (Gpd1l, D3ZAP9); Glycerol-3-phosphate acyltransferase 2, mitochondrial (Gpat2, D3ZI76); 1-acylglycerol-3-phosphate O-acyltransferase 1; Lipin 2; Diacylglycerol O-acyltransferase 1 (Dgat1, Q9ERM3)

Metabolites:
Coenzyme A; DG(18:1(11Z)/18:1(11Z)/0:0); Dihydroxyacetone phosphate; Glycerol 3-phosphate; Hydrogen Ion; LPA(18:1(11Z)/0:0); NAD; NADH; Nervonoyl-CoA; PA(18:1(11Z)/18:1(11Z)); Phosphate; TG(18:1(11Z)/18:1(11Z)/24:1(15Z)); Water; cis-Vaccenoyl-CoA

Summary:
A triglyceride (TG, triacylglycerol, TAG, or triacylglyceride) is an ester derived from glycerol and three fatty acids. Triglycerides are the main constituents of body fat in humans and other animals, as well as vegetable fat. They are also present in the blood to enable the bidirectional transference of adipose fat and blood glucose from the liver, and are a major component of human skin oils (Wikipedia). De novo biosynthesis of triglycerides is also known as the phosphatidic acid pathway, and it is mainly associated with the liver and adipose tissue. All membrane-localized enzymes are coloured dark green in the image. First, dihydroxyacetone phosphate (or glycerone phosphate) from glycolysis is used by the cytosolic enzyme glycerol-3-phosphate dehydrogenase [NAD(+)] to synthesize sn-glycerol 3-phosphate. Second, the mitochondrial outer membrane enzyme glycerol-3-phosphate acyltransferase esterifies an acyl-group to the sn-1 position of sn-glycerol 3-phosphate to form 1-acyl-sn-glycerol 3-phosphate (lysophosphatidic acid or LPA). The next three steps are localized to the endoplasmic reticulum membrane. The enzyme 1-acyl-sn-glycerol-3-phosphate acyltransferase converts LPA into phosphatidic acid (1,2-diacyl-sn-glycerol 3-phosphate) by esterifying an acyl-group to the sn-2 position of the glycerol backbone. Next, magnesium-dependent phosphatidate phosphatase catalyzes the conversion of phosphatidic acid into diacylglycerol. Last, the enzyme diacylglycerol O-acyltransferase synthesizes triacylglycerol from diacylglycerol and a fatty acyl-CoA.